Autophagy - yeast in Saccharomyces cerevisiae S288C
Subsystem of ecYeastGEM_HiT (SysBioChalmers/workshops), a genome-scale metabolic model of Saccharomyces cerevisiae S288C. It holds 62 reactions and 13 genes.

1. L-aspartate transport (r_1188)
   H+ [vacuole] + L-asparagine [vacuole] -> H+ [cytoplasm] + L-asparagine [cytoplasm]
   Genes: AVT3 or AVT4

2. L-glutamine transport (r_1198)
   H+ [vacuole] + L-glutamine [vacuole] -> H+ [cytoplasm] + L-glutamine [cytoplasm]
   Genes: AVT3 or AVT4

3. 4PP-IP5 pyrophosphorylation to 4,5-PP2-IP4 (No1) (r_0074No1)
   4-diphospho-1D-myo-inositol pentakisphosphate + ATP + 2 H+ + 0.0092593 prot_Q12494 -> 4,5-bis(diphospho)-1D-myo-inositol tetrakisphosphate + ADP + H2O  (cytoplasm)
   Genes: KCS1

4. 5-diphosphoinositol-1,2,3,4,6-pentakisphosphate synthase (No1) (r_0083No1)
   ATP + H+ + myo-inositol hexakisphosphate + 0.0092593 prot_Q12494 -> 5-diphospho-1D-myo-inositol pentakisphosphate + ADP  (cytoplasm)
   Genes: KCS1

5. 6PP-IP5 pyrophosphorylation to 5,6-PP2-IP4 (No1) (r_0093No1)
   6-diphospho-1D-myo-inositol pentakisphosphate + ATP + 2 H+ + 0.0092593 prot_Q12494 -> 5,6-bis(diphospho)-1D-myo-inositol tetrakisphosphate + ADP + H2O  (cytoplasm)
   Genes: KCS1

6. diphosphoinositol-1,3,4,6-tetrakisphosphate synthase (No1) (r_0358No1)
   ATP + 5 H+ + myo-inositol 1,3,4,5,6-pentakisphosphate + 2 phosphate + 0.0092593 prot_Q12494 -> 5,6-bis(diphospho)-1D-myo-inositol tetrakisphosphate + ADP + 2 H2O  (cytoplasm)
   Genes: KCS1

7. inositol-1,4,5-triphosphate 6-kinase, nucleus (No1) (r_0574No1)
   1D-myo-inositol 1,4,5-trisphosphate [nucleus] + ATP [nucleus] + H+ [nucleus] + 2.3125e-05 prot_P07250 [cytoplasm] -> 1D-myo-inositol 1,4,5,6-tetrakisphosphate [nucleus] + ADP [nucleus]
   Genes: ARG82

8. inositol-1,4,5,6- tetrakisphosphate 3-kinase, nucleus (No1) (r_0573No1)
   1D-myo-inositol 1,4,5,6-tetrakisphosphate [nucleus] + ATP [nucleus] + H+ [nucleus] + 2.3125e-05 prot_P07250 [cytoplasm] -> ADP [nucleus] + myo-inositol 1,3,4,5,6-pentakisphosphate [nucleus]
   Genes: ARG82

9. inositol-1,4,5-trisphosphate 3-kinase, nucleus (No1) (r_0575No1)
   1D-myo-inositol 1,4,5-trisphosphate [nucleus] + ATP [nucleus] + H+ [nucleus] + 2.3125e-05 prot_P07250 [cytoplasm] -> 1D-myo-inositol 1,3,4,5-tetrakisphosphate [nucleus] + ADP [nucleus]
   Genes: ARG82

10. inositol-1,3,4,5-triphosphate 6-kinase, nucleus (No1) (r_0572No1)
   1D-myo-inositol 1,3,4,5-tetrakisphosphate [nucleus] + ATP [nucleus] + H+ [nucleus] + 2.3125e-05 prot_P07250 [cytoplasm] -> ADP [nucleus] + myo-inositol 1,3,4,5,6-pentakisphosphate [nucleus]
   Genes: ARG82

11. serine palmitotransferase (arm) (arm_r_0993)
   L-serine + palmitoyl-CoA -> pmet_r_0993  (endoplasmic reticulum)
   Genes: (TSC3 and LCB2 and LCB1) or (LCB2 and LCB1)

12. serine palmitotransferase (No1) (r_0993No1)
   pmet_r_0993 [endoplasmic reticulum] + 0.00018038 prot_P25045 [cytoplasm] + 0.00018038 prot_P40970 [cytoplasm] + 0.00018038 prot_Q3E790 [cytoplasm] -> 3-ketosphinganine [endoplasmic reticulum] + CO2 [endoplasmic reticulum] + CoA [endoplasmic reticulum]
   Genes: TSC3 and LCB2 and LCB1

13. serine palmitotransferase (No2) (r_0993No2)
   pmet_r_0993 [endoplasmic reticulum] + 0.00018038 prot_P25045 [cytoplasm] + 0.00018038 prot_P40970 [cytoplasm] -> 3-ketosphinganine [endoplasmic reticulum] + CO2 [endoplasmic reticulum] + CoA [endoplasmic reticulum]
   Genes: LCB2 and LCB1

14. phosphatidylinositol 3-kinase (1-16:0, 2-16:1), vacuolar membrane (No1) (r_2852No1)
   1-phosphatidyl-1D-myo-inositol (1-16:0, 2-16:1) [vacuolar membrane] + ATP [vacuolar membrane] + 1.7361 prot_P22219 [cytoplasm] + 1.7361 prot_P22543 [cytoplasm] -> H+ [vacuolar membrane] + ADP [vacuolar membrane] + 1-phosphatidyl-1D-myo-inositol 3-phosphate (1-16:0, 2-16:1) [vacuolar membrane]
   Genes: VPS15 and VPS34

15. phosphatidylinositol 3-kinase (1-16:1, 2-16:1), vacuolar membrane (No1) (r_2853No1)
   ATP [vacuolar membrane] + 1-phosphatidyl-1D-myo-inositol (1-16:1, 2-16:1) [vacuolar membrane] + 1.7361 prot_P22219 [cytoplasm] + 1.7361 prot_P22543 [cytoplasm] -> H+ [vacuolar membrane] + ADP [vacuolar membrane] + 1-phosphatidyl-1D-myo-inositol 3-phosphate (1-16:1, 2-16:1) [vacuolar membrane]
   Genes: VPS15 and VPS34

16. phosphatidylinositol 3-kinase (1-18:0, 2-16:1), vacuolar membrane (No1) (r_2854No1)
   ATP [vacuolar membrane] + 1-phosphatidyl-1D-myo-inositol (1-18:0, 2-16:1) [vacuolar membrane] + 1.7361 prot_P22219 [cytoplasm] + 1.7361 prot_P22543 [cytoplasm] -> H+ [vacuolar membrane] + ADP [vacuolar membrane] + 1-phosphatidyl-1D-myo-inositol 3-phosphate (1-18:0, 2-16:1) [vacuolar membrane]
   Genes: VPS15 and VPS34

17. phosphatidylinositol 3-kinase (1-18:1, 2-16:1), vacuolar membrane (No1) (r_2855No1)
   ATP [vacuolar membrane] + 1-phosphatidyl-1D-myo-inositol (1-18:1, 2-16:1) [vacuolar membrane] + 1.7361 prot_P22219 [cytoplasm] + 1.7361 prot_P22543 [cytoplasm] -> H+ [vacuolar membrane] + ADP [vacuolar membrane] + 1-phosphatidyl-1D-myo-inositol 3-phosphate (1-18:1, 2-16:1) [vacuolar membrane]
   Genes: VPS15 and VPS34

18. phosphatidylinositol 3-kinase (1-16:0, 2-18:1), vacuolar membrane (No1) (r_2856No1)
   ATP [vacuolar membrane] + 1-phosphatidyl-1D-myo-inositol (1-16:0, 2-18:1) [vacuolar membrane] + 1.7361 prot_P22219 [cytoplasm] + 1.7361 prot_P22543 [cytoplasm] -> H+ [vacuolar membrane] + ADP [vacuolar membrane] + 1-phosphatidyl-1D-myo-inositol 3-phosphate (1-16:0, 2-18:1) [vacuolar membrane]
   Genes: VPS15 and VPS34

19. phosphatidylinositol 3-kinase (1-16:1, 2-18:1), vacuolar membrane (No1) (r_2857No1)
   ATP [vacuolar membrane] + 1-phosphatidyl-1D-myo-inositol (1-16:1, 2-18:1) [vacuolar membrane] + 1.7361 prot_P22219 [cytoplasm] + 1.7361 prot_P22543 [cytoplasm] -> H+ [vacuolar membrane] + ADP [vacuolar membrane] + 1-phosphatidyl-1D-myo-inositol 3-phosphate (1-16:1, 2-18:1) [vacuolar membrane]
   Genes: VPS15 and VPS34

20. phosphatidylinositol 3-kinase (1-18:0, 2-18:1), vacuolar membrane (No1) (r_2858No1)
   ATP [vacuolar membrane] + 1-phosphatidyl-1D-myo-inositol (1-18:0, 2-18:1) [vacuolar membrane] + 1.7361 prot_P22219 [cytoplasm] + 1.7361 prot_P22543 [cytoplasm] -> H+ [vacuolar membrane] + ADP [vacuolar membrane] + 1-phosphatidyl-1D-myo-inositol 3-phosphate (1-18:0, 2-18:1) [vacuolar membrane]
   Genes: VPS15 and VPS34

21. phosphatidylinositol 3-kinase (1-18:1, 2-18:1), vacuolar membrane (No1) (r_2859No1)
   ATP [vacuolar membrane] + 1-phosphatidyl-1D-myo-inositol (1-18:1, 2-18:1) [vacuolar membrane] + 1.7361 prot_P22219 [cytoplasm] + 1.7361 prot_P22543 [cytoplasm] -> H+ [vacuolar membrane] + ADP [vacuolar membrane] + 1-phosphatidyl-1D-myo-inositol 3-phosphate (1-18:1, 2-18:1) [vacuolar membrane]
   Genes: VPS15 and VPS34

22. PI 3-P phosphatase (1-16:0, 2-16:1), cytoplasm (arm) (arm_r_3120)
   H2O + 1-phosphatidyl-1D-myo-inositol 3-phosphate (1-16:0, 2-16:1) -> pmet_r_3120  (cytoplasm)
   Genes: YMR1 or INP52 or INP53

23. PI 3-P phosphatase (1-16:0, 2-16:1), cytoplasm (No1) (r_3120No1)
   pmet_r_3120 + 3.3347e-07 prot_P47147 -> phosphate + 1-phosphatidyl-1D-myo-inositol (1-16:0, 2-16:1)  (cytoplasm)
   Genes: YMR1

24. PI 3-P phosphatase (1-16:0, 2-16:1), cytoplasm (No2) (r_3120No2)
   2.5253e-05 prot_P50942 + pmet_r_3120 -> phosphate + 1-phosphatidyl-1D-myo-inositol (1-16:0, 2-16:1)  (cytoplasm)
   Genes: INP52

25. PI 3-P phosphatase (1-16:0, 2-16:1), cytoplasm (No3) (r_3120No3)
   2.5253e-05 prot_Q12271 + pmet_r_3120 -> phosphate + 1-phosphatidyl-1D-myo-inositol (1-16:0, 2-16:1)  (cytoplasm)
   Genes: INP53

26. PI 3-P phosphatase (1-16:1, 2-16:1), cytoplasm (arm) (arm_r_3121)
   H2O + 1-phosphatidyl-1D-myo-inositol 3-phosphate (1-16:1, 2-16:1) -> pmet_r_3121  (cytoplasm)
   Genes: YMR1 or INP52 or INP53

27. PI 3-P phosphatase (1-16:1, 2-16:1), cytoplasm (No1) (r_3121No1)
   3.3347e-07 prot_P47147 + pmet_r_3121 -> phosphate + 1-phosphatidyl-1D-myo-inositol (1-16:1, 2-16:1)  (cytoplasm)
   Genes: YMR1

28. PI 3-P phosphatase (1-16:1, 2-16:1), cytoplasm (No2) (r_3121No2)
   2.5253e-05 prot_P50942 + pmet_r_3121 -> phosphate + 1-phosphatidyl-1D-myo-inositol (1-16:1, 2-16:1)  (cytoplasm)
   Genes: INP52

29. PI 3-P phosphatase (1-16:1, 2-16:1), cytoplasm (No3) (r_3121No3)
   2.5253e-05 prot_Q12271 + pmet_r_3121 -> phosphate + 1-phosphatidyl-1D-myo-inositol (1-16:1, 2-16:1)  (cytoplasm)
   Genes: INP53

30. PI 3-P phosphatase (1-18:0, 2-16:1), cytoplasm (arm) (arm_r_3122)
   H2O + 1-phosphatidyl-1D-myo-inositol 3-phosphate (1-18:0, 2-16:1) -> pmet_r_3122  (cytoplasm)
   Genes: YMR1 or INP52 or INP53

31. PI 3-P phosphatase (1-18:0, 2-16:1), cytoplasm (No1) (r_3122No1)
   3.3347e-07 prot_P47147 + pmet_r_3122 -> phosphate + 1-phosphatidyl-1D-myo-inositol (1-18:0, 2-16:1)  (cytoplasm)
   Genes: YMR1

32. PI 3-P phosphatase (1-18:0, 2-16:1), cytoplasm (No2) (r_3122No2)
   2.5253e-05 prot_P50942 + pmet_r_3122 -> phosphate + 1-phosphatidyl-1D-myo-inositol (1-18:0, 2-16:1)  (cytoplasm)
   Genes: INP52

33. PI 3-P phosphatase (1-18:0, 2-16:1), cytoplasm (No3) (r_3122No3)
   2.5253e-05 prot_Q12271 + pmet_r_3122 -> phosphate + 1-phosphatidyl-1D-myo-inositol (1-18:0, 2-16:1)  (cytoplasm)
   Genes: INP53

34. PI 3-P phosphatase (1-18:1, 2-16:1), cytoplasm (arm) (arm_r_3123)
   H2O + 1-phosphatidyl-1D-myo-inositol 3-phosphate (1-18:1, 2-16:1) -> pmet_r_3123  (cytoplasm)
   Genes: YMR1 or INP52 or INP53

35. PI 3-P phosphatase (1-18:1, 2-16:1), cytoplasm (No1) (r_3123No1)
   3.3347e-07 prot_P47147 + pmet_r_3123 -> phosphate + 1-phosphatidyl-1D-myo-inositol (1-18:1, 2-16:1)  (cytoplasm)
   Genes: YMR1

36. PI 3-P phosphatase (1-18:1, 2-16:1), cytoplasm (No2) (r_3123No2)
   2.5253e-05 prot_P50942 + pmet_r_3123 -> phosphate + 1-phosphatidyl-1D-myo-inositol (1-18:1, 2-16:1)  (cytoplasm)
   Genes: INP52

37. PI 3-P phosphatase (1-18:1, 2-16:1), cytoplasm (No3) (r_3123No3)
   2.5253e-05 prot_Q12271 + pmet_r_3123 -> phosphate + 1-phosphatidyl-1D-myo-inositol (1-18:1, 2-16:1)  (cytoplasm)
   Genes: INP53

38. PI 3-P phosphatase (1-16:0, 2-18:1), cytoplasm (arm) (arm_r_3124)
   H2O + 1-phosphatidyl-1D-myo-inositol 3-phosphate (1-16:0, 2-18:1) -> pmet_r_3124  (cytoplasm)
   Genes: YMR1 or INP52 or INP53

39. PI 3-P phosphatase (1-16:0, 2-18:1), cytoplasm (No1) (r_3124No1)
   3.3347e-07 prot_P47147 + pmet_r_3124 -> phosphate + 1-phosphatidyl-1D-myo-inositol (1-16:0, 2-18:1)  (cytoplasm)
   Genes: YMR1

40. PI 3-P phosphatase (1-16:0, 2-18:1), cytoplasm (No2) (r_3124No2)
   2.5253e-05 prot_P50942 + pmet_r_3124 -> phosphate + 1-phosphatidyl-1D-myo-inositol (1-16:0, 2-18:1)  (cytoplasm)
   Genes: INP52

41. PI 3-P phosphatase (1-16:0, 2-18:1), cytoplasm (No3) (r_3124No3)
   2.5253e-05 prot_Q12271 + pmet_r_3124 -> phosphate + 1-phosphatidyl-1D-myo-inositol (1-16:0, 2-18:1)  (cytoplasm)
   Genes: INP53

42. PI 3-P phosphatase (1-16:1, 2-18:1), cytoplasm (arm) (arm_r_3125)
   H2O + 1-phosphatidyl-1D-myo-inositol 3-phosphate (1-16:1, 2-18:1) -> pmet_r_3125  (cytoplasm)
   Genes: YMR1 or INP52 or INP53

43. PI 3-P phosphatase (1-16:1, 2-18:1), cytoplasm (No1) (r_3125No1)
   3.3347e-07 prot_P47147 + pmet_r_3125 -> phosphate + 1-phosphatidyl-1D-myo-inositol (1-16:1, 2-18:1)  (cytoplasm)
   Genes: YMR1

44. PI 3-P phosphatase (1-16:1, 2-18:1), cytoplasm (No2) (r_3125No2)
   2.5253e-05 prot_P50942 + pmet_r_3125 -> phosphate + 1-phosphatidyl-1D-myo-inositol (1-16:1, 2-18:1)  (cytoplasm)
   Genes: INP52

45. PI 3-P phosphatase (1-16:1, 2-18:1), cytoplasm (No3) (r_3125No3)
   2.5253e-05 prot_Q12271 + pmet_r_3125 -> phosphate + 1-phosphatidyl-1D-myo-inositol (1-16:1, 2-18:1)  (cytoplasm)
   Genes: INP53

46. PI 3-P phosphatase (1-18:0, 2-18:1), cytoplasm (arm) (arm_r_3126)
   H2O + 1-phosphatidyl-1D-myo-inositol 3-phosphate (1-18:0, 2-18:1) -> pmet_r_3126  (cytoplasm)
   Genes: YMR1 or INP52 or INP53

47. PI 3-P phosphatase (1-18:0, 2-18:1), cytoplasm (No1) (r_3126No1)
   3.3347e-07 prot_P47147 + pmet_r_3126 -> phosphate + 1-phosphatidyl-1D-myo-inositol (1-18:0, 2-18:1)  (cytoplasm)
   Genes: YMR1

48. PI 3-P phosphatase (1-18:0, 2-18:1), cytoplasm (No2) (r_3126No2)
   2.5253e-05 prot_P50942 + pmet_r_3126 -> phosphate + 1-phosphatidyl-1D-myo-inositol (1-18:0, 2-18:1)  (cytoplasm)
   Genes: INP52

49. PI 3-P phosphatase (1-18:0, 2-18:1), cytoplasm (No3) (r_3126No3)
   2.5253e-05 prot_Q12271 + pmet_r_3126 -> phosphate + 1-phosphatidyl-1D-myo-inositol (1-18:0, 2-18:1)  (cytoplasm)
   Genes: INP53

50. PI 3-P phosphatase (1-18:1, 2-18:1), cytoplasm (arm) (arm_r_3127)
   H2O + 1-phosphatidyl-1D-myo-inositol 3-phosphate (1-18:1, 2-18:1) -> pmet_r_3127  (cytoplasm)
   Genes: YMR1 or INP52 or INP53

51. PI 3-P phosphatase (1-18:1, 2-18:1), cytoplasm (No1) (r_3127No1)
   3.3347e-07 prot_P47147 + pmet_r_3127 -> phosphate + 1-phosphatidyl-1D-myo-inositol (1-18:1, 2-18:1)  (cytoplasm)
   Genes: YMR1

52. PI 3-P phosphatase (1-18:1, 2-18:1), cytoplasm (No2) (r_3127No2)
   2.5253e-05 prot_P50942 + pmet_r_3127 -> phosphate + 1-phosphatidyl-1D-myo-inositol (1-18:1, 2-18:1)  (cytoplasm)
   Genes: INP52

53. PI 3-P phosphatase (1-18:1, 2-18:1), cytoplasm (No3) (r_3127No3)
   2.5253e-05 prot_Q12271 + pmet_r_3127 -> phosphate + 1-phosphatidyl-1D-myo-inositol (1-18:1, 2-18:1)  (cytoplasm)
   Genes: INP53

54. L-isoleucine transport (r_1202)
   L-isoleucine [vacuole] -> L-isoleucine [cytoplasm]
   Genes: ATG22

55. L-isoleucine transport (reversible) (r_1202_REV)
   L-isoleucine [cytoplasm] -> L-isoleucine [vacuole]
   Genes: ATG22

56. L-isoleucine transport (r_1204)
   H+ [vacuole] + L-isoleucine [vacuole] -> H+ [cytoplasm] + L-isoleucine [cytoplasm]
   Genes: AVT3 or AVT4

57. L-leucine transport, vacuoluar (r_1208)
   L-leucine [vacuole] -> L-leucine [cytoplasm]
   Genes: ATG22

58. L-leucine transport, vacuoluar (reversible) (r_1208_REV)
   L-leucine [cytoplasm] -> L-leucine [vacuole]
   Genes: ATG22

59. L-leucine transport, vacuoluar (r_1210)
   H+ [vacuole] + L-leucine [vacuole] -> H+ [cytoplasm] + L-leucine [cytoplasm]
   Genes: AVT3 or AVT4

60. L-tyrosine transport (r_1220)
   L-tyrosine [vacuole] -> L-tyrosine [cytoplasm]
   Genes: ATG22

61. L-tyrosine transport (reversible) (r_1220_REV)
   L-tyrosine [cytoplasm] -> L-tyrosine [vacuole]
   Genes: ATG22

62. L-tyrosine transport (r_1222)
   H+ [vacuole] + L-tyrosine [vacuole] -> H+ [cytoplasm] + L-tyrosine [cytoplasm]
   Genes: AVT3 or AVT4

Genes: AVT3, AVT4, ATG22, KCS1, ARG82, TSC3, LCB2, LCB1, VPS15, VPS34, YMR1, INP52, INP53